Cardiolipin Biosynthesis CL(i-14:0/a-15:0/i-14:0/i-12:0) (SMP0061305, PW062256)

Organism: Homo sapiens
Category: Disease

Description:
Cardiolipin (CL) is an important component of the inner mitochondrial membrane where it constitutes about 20% of the total lipid composition. It is essential for the optimal function of numerous enzymes that are involved in mitochondrial energy metabolism. (Wikipedia) Cardiolipin biosynthesis occurs mainly in the mitochondria, but there also exists an alternative synthesis route for CDP-diacylglycerol that takes place in the endoplasmic reticulum. This second route may supplement this pathway. All membrane-localized enzymes are coloured dark green in the image. First, dihydroxyacetone phosphate (or glycerone phosphate) from glycolysis is used by the cytosolic enzyme glycerol-3-phosphate dehydrogenase [NAD(+)] to synthesize sn-glycerol 3-phosphate. Second, the mitochondrial outer membrane enzyme glycerol-3-phosphate acyltransferase esterifies an acyl-group to the sn-1 position of sn-glycerol 3-phosphate to form 1-acyl-sn-glycerol 3-phosphate (lysophosphatidic acid or LPA). Third, the enzyme 1-acyl-sn-glycerol-3-phosphate acyltransferase converts LPA into phosphatidic acid (PA or 1,2-diacyl-sn-glycerol 3-phosphate) by esterifying an acyl-group to the sn-2 position of the glycerol backbone. PA is then transferred to the inner mitochondrial membrane to continue cardiolipin synthesis. Fourth, magnesium-dependent phosphatidate cytidylyltransferase catalyzes the conversion of PA into CDP-diacylglycerol. Fifth, CDP-diacylglycerol--glycerol-3-phosphate 3-phosphatidyltransferase synthesizes phosphatidylglycerophosphate (PGP). Sixth, phosphatidylglycerophosphatase and protein-tyrosine phosphatase dephosphorylates PGP to form phosphatidylglycerol (PG). Last, cardiolipin synthase catalyzes the synthesis of cardiolipin by transferring a phosphatidyl group from a second CDP-diacylglycerol to PG. It requires a divalent metal cation cofactor. Newly synthesized cardiolipins undergo remodeling, a process carried out by the enzyme tafazzin. A mutated tafazzin gene disrupts this post-synthetic remodeling and causes Barth syndrome (BTHS), an X-linked human disease (PMID: 16973164). BTHS patients seem to lack acyl specificity and consequently, many potential cardiolipin species can exist (PMID: 16226238).

Reactions and transport:
1. NADH + Dihydroxyacetone phosphate + Hydrogen Ion => NAD + Glycerol 3-phosphate; enzyme: Glycerol-3-phosphate dehydrogenase [NAD(+)], cytoplasmic (GPD1)
2. Isotetradecanoyl-CoA + Glycerol 3-phosphate => Coenzyme A + LPA(i-14:0/0:0); enzyme: Glycerol-3-phosphate acyltransferase 1, mitochondrial (GPAM)
3. LPA(i-14:0/0:0) + Anteisopentadecanoyl-CoA => Coenzyme A + PA(i-14:0/a-15:0); enzyme: 1-acyl-sn-glycerol-3-phosphate acyltransferase epsilon (AGPAT5)
4. Cytidine triphosphate + PA(i-14:0/a-15:0) => CDP-DG(i-14:0/a-15:0) + Pyrophosphate; enzyme: Phosphatidate cytidylyltransferase 2 (CDS2); EC 2.7.7.41
5. CDP-DG(i-14:0/a-15:0) + Glycerol 3-phosphate => Cytidine monophosphate + PGP(i-14:0/a-15:0); enzyme: CDP-diacylglycerol--glycerol-3-phosphate 3-phosphatidyltransferase, mitochondrial (PGS1); EC 2.7.8.5
6. Water + PGP(i-14:0/a-15:0) => PG(i-14:0/a-15:0) + Phosphate; enzyme: Phosphatidylglycerophosphatase and protein-tyrosine phosphatase 1 (PTPMT1)
7. PG(i-14:0/a-15:0) + CDP-DG(i-14:0/i-12:0) => Cytidine monophosphate + CL(i-14:0/a-15:0/i-14:0/i-12:0); enzyme: Cardiolipin synthase (CRLS1)

Linked pathways:
Glycolysis via Dihydroxyacetone phosphate

Proteins:
Phosphatidate cytidylyltransferase 2 (CDS2, O95674); Cardiolipin synthase (CRLS1, Q9UJA2); CDP-diacylglycerol--glycerol-3-phosphate 3-phosphatidyltransferase, mitochondrial (PGS1, Q32NB8); Glycerol-3-phosphate acyltransferase 1, mitochondrial (GPAM, Q9HCL2); Glycerol-3-phosphate dehydrogenase [NAD(+)], cytoplasmic (GPD1, P21695); Phosphatidylglycerophosphatase and protein-tyrosine phosphatase 1 (PTPMT1, Q8WUK0); 1-acyl-sn-glycerol-3-phosphate acyltransferase epsilon (AGPAT5, Q9NUQ2)

Metabolites:
Anteisopentadecanoyl-CoA; CDP-DG(i-14:0/a-15:0); CDP-DG(i-14:0/i-12:0); CL(i-14:0/a-15:0/i-14:0/i-12:0); Coenzyme A; Cytidine monophosphate; Cytidine triphosphate; Dihydroxyacetone phosphate; Glycerol 3-phosphate; Hydrogen Ion; Isotetradecanoyl-CoA; LPA(i-14:0/0:0); NAD; NADH; PA(i-14:0/a-15:0); PG(i-14:0/a-15:0); PGP(i-14:0/a-15:0); Phosphate; Pyrophosphate; Water

References:
PMID 16678169, PMID 21173190, PMID 22409430, PMID 18238778, PMID 16460752, PMID 24549054, PMID 7772607, PMID 14702039, PMID 17974005